Metabolic pathways - Struthio camelus australis (South African ostrich) (part 7 of 12)
KEGG pathway scam01100
Organism: Struthio camelus australis (South African ostrich) (Eukaryotes > Animals > Birds > Palaeognathae)
Derived from the reference map by orthology, which does not show that the pathway is active here.

Further reactions
- 3-Sulfinylpyruvate <=> 3-Sulfino-L-alanine. 3-Sulfino-L-alanine + 2-Oxoglutarate <=> 3-Sulfinylpyruvate + L-Glutamate (R02619, EC 2.6.1.1). Catalysed by aspartate aminotransferase, cytoplasmic: GOT1; aspartate aminotransferase, mitochondrial: GOT2.
- 3-Sulfino-L-alanine <=> L-Cysteine. L-Cysteine + Oxygen <=> 3-Sulfino-L-alanine (R00893, EC 1.13.11.20). Catalysed by cysteine dioxygenase: CDO1 (104150995).
- L-Cysteine + [Enzyme]-cysteine <=> [Enzyme]-S-sulfanylcysteine. [Enzyme]-cysteine + L-Cysteine <=> [Enzyme]-S-sulfanylcysteine + L-Alanine (R07460, EC 2.8.1.7). Catalysed by cysteine desulfurase: NFS1 (104146940).
- 3-Sulfino-L-alanine <=> Hypotaurine. 3-Sulfino-L-alanine <=> Hypotaurine + CO2 (R02466, EC 4.1.1.15, 4.1.1.29). Catalysed by glutamate decarboxylase: GAD2, GAD1; sulfinoalanine decarboxylase / aspartate 1-decarboxylase: GADL1, CSAD.
- Taurine <=> L-Cysteate. L-Cysteate <=> Taurine + CO2 (R01682, EC 4.1.1.15, 4.1.1.29). Catalysed by glutamate decarboxylase: GAD2, GAD1; sulfinoalanine decarboxylase / aspartate 1-decarboxylase: GADL1, CSAD.
- Hypotaurine <=> Taurine. Hypotaurine + NADPH + H+ + Oxygen <=> Taurine + NADP+ + H2O (R12959, EC 1.8.1.-). Catalysed by dimethylaniline monooxygenase (N-oxide forming) / hypotaurine monooxygenase: 104142689, 104142690, 104142702, 104142741, 104153598.
- Mercaptopyruvate <=> L-Cysteine. L-Cysteine + 2-Oxoglutarate <=> Mercaptopyruvate + Glutamate (R00896, EC 2.6.1.1). Catalysed by aspartate aminotransferase, cytoplasmic: GOT1; aspartate aminotransferase, mitochondrial: GOT2.
- Phosphoenolpyruvate <=> Pyruvate. Nucleoside triphosphate + Pyruvate <=> NDP + Phosphoenolpyruvate (R02320, EC 2.7.1.40). Catalysed by pyruvate kinase: PKM.
- Oxaloacetate <=> L-Aspartate. L-Aspartate + H2O + Oxygen <=> Oxaloacetate + Ammonia + Hydrogen peroxide (R00357, EC 1.4.3.2). Catalysed by L-amino-acid oxidase: IL4I1.
- 2-Oxoglutarate <=> Succinyl-CoA. 2-Oxoglutarate + CoA + NAD+ <=> Succinyl-CoA + CO2 + NADH + H+ (R08549, EC 1.2.1.105). Catalysed by 2-oxoglutarate dehydrogenase E1 component: OGDH, OGDHL; dihydrolipoyl dehydrogenase: DLD; 2-oxoglutarate dehydrogenase E2 component (dihydrolipoamide succinyltransferase): DLST.
- D-Glutamate <=> D-Glutamine. D-Glutamine + H2O <=> D-Glutamate + Ammonia (R01579, EC 3.5.1.2). Catalysed by glutaminase: GLS.
- D-Glutamate <=> 5-Oxo-D-proline. D-Glutamate <=> 5-Oxo-D-proline + H2O (R01583, EC 4.2.1.48). Catalysed by D-glutamate cyclase: 104153782.
- trans,trans-Farnesyl diphosphate <=> Squalene. 2 trans,trans-Farnesyl diphosphate + NADPH + H+ <=> Squalene + 2 Diphosphate + NADP+ (R06223, EC 2.5.1.21). Catalysed by farnesyl-diphosphate farnesyltransferase: FDFT1.
- Lanosterol <=> 4,4-Dimethyl-5alpha-cholesta-8,14,24-trien-3beta-ol. Lanosterol + 6 Reduced ferredoxin + 6 H+ + 3 Oxygen <=> 4,4-Dimethyl-5alpha-cholesta-8,14,24-trien-3beta-ol + Formate + 6 Oxidized ferredoxin + 4 H2O (R12323, EC 1.14.15.36). Catalysed by sterol 14alpha-demethylase: 104143646.
- Desmosterol <=> Cholesterol. Cholesterol + NADP+ <=> Desmosterol + H+ + NADPH (R01457, EC 1.3.1.72). Catalysed by Delta24-sterol reductase: DHCR24.
- 7-Dehydrodesmosterol <=> 7-Dehydrocholesterol. 7-Dehydrodesmosterol + NADPH + H+ <=> 7-Dehydrocholesterol + NADP+ (R07507, EC 1.3.1.72). Catalysed by Delta24-sterol reductase: DHCR24.
- Lathosterol <=> 5alpha-Cholesta-7,24-dien-3beta-ol. Lathosterol + NADP+ <=> 5alpha-Cholesta-7,24-dien-3beta-ol + NADPH + H+ (R05703, EC 1.3.1.72). Catalysed by Delta24-sterol reductase: DHCR24.
- 2-Methylpropanoyl-CoA <=> 2-Methylprop-2-enoyl-CoA. 2-Methylpropanoyl-CoA + Acceptor <=> 2-Methylprop-2-enoyl-CoA + Reduced acceptor (R02661, EC 1.3.8.1, 1.3.8.5, 1.3.8.7, 1.3.99.-). Catalysed by butyryl-CoA dehydrogenase: ACADS; acyl-CoA dehydrogenase: ACADM; short-chain 2-methylacyl-CoA dehydrogenase: ACADSB; isobutyryl-CoA dehydrogenase: ACAD8 (104143532).
- 2-Methylprop-2-enoyl-CoA <=> (S)-3-Hydroxyisobutyryl-CoA. 2-Methylprop-2-enoyl-CoA + H2O <=> (S)-3-Hydroxyisobutyryl-CoA (R04224, EC 4.2.1.17). Catalysed by enoyl-CoA hydratase: ECHS1; enoyl-CoA hydratase / 3-hydroxyacyl-CoA dehydrogenase / 3,2-trans-enoyl-CoA isomerase: EHHADH; enoyl-CoA hydratase / long-chain 3-hydroxyacyl-CoA dehydrogenase: HADHA.
- (S)-3-Hydroxyisobutyryl-CoA <=> (S)-3-Hydroxyisobutyrate. (S)-3-Hydroxyisobutyryl-CoA + H2O <=> CoA + (S)-3-Hydroxyisobutyrate (R05064, EC 3.1.2.4). Catalysed by 3-hydroxyisobutyryl-CoA hydrolase: HIBCH.
- (S)-3-Hydroxyisobutyrate <=> (S)-Methylmalonate semialdehyde. (S)-3-Hydroxyisobutyrate + NAD+ <=> (S)-Methylmalonate semialdehyde + NADH + H+ (R05066, EC 1.1.1.31). Catalysed by 3-hydroxyisobutyrate dehydrogenase: HIBADH (104145087).
- (S)-Methylmalonate semialdehyde <=> Propanoyl-CoA. (S)-Methylmalonate semialdehyde + CoA + NAD+ <=> Propanoyl-CoA + CO2 + NADH + H+ (R00935, EC 1.2.1.27). Catalysed by malonate-semialdehyde dehydrogenase (acetylating) / methylmalonate-semialdehyde dehydrogenase: ALDH6A1.
- (S)-Methylmalonate semialdehyde <=> Methylmalonate. (S)-Methylmalonate semialdehyde + NAD+ + H2O <=> Methylmalonate + NADH + H+ (R03869, EC 1.2.1.3). Catalysed by aldehyde dehydrogenase (NAD+): 104142835, ALDH2; aldehyde dehydrogenase family 9 member A1: ALDH9A1; aldehyde dehydrogenase family 7 member A1: ALDH7A1.
- (S)-Methylmalonate semialdehyde <=> Methylmalonate. Methylmalonate + Hydrogen peroxide <=> (S)-Methylmalonate semialdehyde + Oxygen + H2O (R03871, EC 1.2.3.1). Catalysed by aldehyde oxidase: AOX1, 104150187.
- (S)-Methylmalonate semialdehyde <=> L-3-Aminoisobutanoate. L-3-Aminoisobutanoate + 2-Oxoglutarate <=> (S)-Methylmalonate semialdehyde + L-Glutamate (R04188, EC 2.6.1.22). Catalysed by 4-aminobutyrate aminotransferase / (S)-3-amino-2-methylpropionate transaminase: ABAT.
- 2-Methylpropanoyl-CoA <=> [Dihydrolipoyllysine-residue (2-methylpropanoyl)transferase] S-(2-methylpropanoyl)dihydrolipoyllysine. 2-Methylpropanoyl-CoA + Enzyme N6-(dihydrolipoyl)lysine <=> CoA + [Dihydrolipoyllysine-residue (2-methylpropanoyl)transferase] S-(2-methylpropanoyl)dihydrolipoyllysine (R02662, EC 2.3.1.168). Catalysed by 2-oxoisovalerate dehydrogenase E2 component (dihydrolipoyl transacylase): DBT.
- (9Z,12Z,15Z)-Octadecatrienoic acid <=> Phosphatidylcholine. Phosphatidylcholine + H2O <=> 1-Acyl-sn-glycero-3-phosphocholine + (9Z,12Z,15Z)-Octadecatrienoic acid (R07859, EC 3.1.1.4). Catalysed by secretory phospholipase A2: PLA2G12A (104138036), 104144265, PLA2G12B (104144430), PLA2G3 (104149017), 104149142, 104149154, PLA2G10 (104149702), PLA2G1B (104152253); phospholipase B1, membrane-associated: PLB1 (104144998); cytosolic phospholipase A2: PLA2G4A (104142613), 104150403, 104150404, 104150405, PLA2G4B (104150425), 104150428, 104150429, 104150430, 104150431, 104150432, 104150433; calcium-independent phospholipase A2: PLA2G6 (104137865).
- Phosphatidylcholine <=> Phosphatidate. Phosphatidylcholine + H2O <=> Phosphatidate + Choline (R01310, EC 3.1.4.4). Catalysed by phospholipase D1/2: PLD1 (104143320); phospholipase D3/4: PLD3 (104141164), PLD4 (104144492).
- Phosphatidylcholine <=> Phosphatidylserine. Phosphatidylcholine + L-Serine <=> Phosphatidylserine + Choline (R07377). Catalysed by phosphatidylserine synthase 1: PTDSS1 (104144851).
- Phenylpyruvate <=> 2-Hydroxyphenylacetate. Phenylpyruvate + Oxygen <=> 2-Hydroxyphenylacetate + CO2 (R01372, EC 1.13.11.27). Catalysed by 4-hydroxyphenylpyruvate dioxygenase: HPD.
- Phenylpyruvate <=> 2-Hydroxy-3-phenylpropenoate (R01378, EC 5.3.2.1). Catalysed by phenylpyruvate tautomerase: 104152168, 104152234.
- L-Phenylalanine <=> Phenylpyruvate. L-Phenylalanine + H2O + Oxygen <=> Phenylpyruvate + Ammonia + Hydrogen peroxide (R00689, EC 1.4.3.2). Catalysed by L-amino-acid oxidase: IL4I1.
- Phenylacetic acid <=> Phenylacetaldehyde. Phenylacetaldehyde + NAD+ + H2O <=> Phenylacetic acid + NADH + H+ (R02536, EC 1.2.1.5). Catalysed by aldehyde dehydrogenase (NAD(P)+): 104149103, 104149107.
- Phenylacetic acid <=> Phenylacetaldehyde. Phenylacetaldehyde + NADP+ + H2O <=> Phenylacetic acid + NADPH + H+ (R02537, EC 1.2.1.5). Catalysed by aldehyde dehydrogenase (NAD(P)+): 104149103, 104149107.
- 3-Fumarylpyruvate <=> Fumarate + Pyruvate. 3-Fumarylpyruvate + H2O <=> Fumarate + Pyruvate (R01085, EC 3.7.1.5). Catalysed by acylpyruvate hydrolase: FAHD1 (104138428).
- Gentisate aldehyde <=> 2,5-Dihydroxybenzoate. 2,5-Dihydroxybenzoate + Hydrogen peroxide <=> Gentisate aldehyde + Oxygen + H2O (R02657, EC 1.2.3.1). Catalysed by aldehyde oxidase: AOX1, 104150187.
- L-Phenylalanine <=> Phenethylamine. L-Phenylalanine <=> Phenethylamine + CO2 (R00699, EC 4.1.1.28). Catalysed by aromatic-L-amino-acid/L-tryptophan decarboxylase: DDC.
- L-Phenylalanine <=> L-Tyrosine. Tetrahydrobiopterin + L-Phenylalanine + Oxygen <=> Dihydrobiopterin + L-Tyrosine + H2O (R01795, EC 1.14.16.1). Catalysed by phenylalanine-4-hydroxylase: PAH (104147351).
- L-Tyrosine + 3,4-Dihydroxy-L-phenylalanine <=> Dopaquinone. 3,4-Dihydroxy-L-phenylalanine + L-Tyrosine + Oxygen <=> Dopaquinone + 3,4-Dihydroxy-L-phenylalanine + H2O (R02078, EC 1.14.18.1). Catalysed by tyrosinase: TYR.
- 3-(4-Hydroxyphenyl)pyruvate <=> 2-Hydroxy-3-(4-hydroxyphenyl)propenoate (R03342, EC 5.3.2.1). Catalysed by phenylpyruvate tautomerase: 104152168, 104152234.
- 4-Hydroxyphenylacetaldehyde <=> 4-Hydroxyphenylacetate. 4-Hydroxyphenylacetaldehyde + NAD+ + H2O <=> 4-Hydroxyphenylacetate + NADH + H+ (R02695, EC 1.2.1.5). Catalysed by aldehyde dehydrogenase (NAD(P)+): 104149103, 104149107.
- 4-Hydroxyphenylacetaldehyde <=> 4-Hydroxyphenylacetate. 4-Hydroxyphenylacetaldehyde + NADP+ + H2O <=> 4-Hydroxyphenylacetate + NADPH + H+ (R02697, EC 1.2.1.5). Catalysed by aldehyde dehydrogenase (NAD(P)+): 104149103, 104149107.
- 4-Coumaryl alcohol <=> p-Hydroxyphenyl lignin (R04007, EC 1.11.1.7). Catalysed by peroxiredoxin 6: PRDX6 (104142745).
- Coniferyl alcohol <=> Guaiacyl lignin (R02596, EC 1.11.1.7). Catalysed by peroxiredoxin 6: PRDX6.
- Sinapyl alcohol <=> Syringyl lignin (R03919, EC 1.11.1.7). Catalysed by peroxiredoxin 6: PRDX6.
- cis-Aconitate <=> Itaconate. cis-Aconitate <=> Itaconate + CO2 (R02243, EC 4.1.1.6). Catalysed by aconitate decarboxylase: 104137848, IRG1 (104147457).
- Citrate <=> beta-Citryl-L-glutamate. ATP + Citrate + L-Glutamate <=> ADP + Orthophosphate + beta-Citryl-L-glutamate (R10677, EC 6.3.1.17). Catalysed by beta-citrylglutamate/N-acetylaspartylglutamate synthase: RIMKLB (104152046).
- 3-Phospho-D-glyceroyl phosphate <=> 2,3-Bisphospho-D-glycerate (R01662, EC 5.4.2.4). Catalysed by bisphosphoglycerate/phosphoglycerate mutase: BPGM.
- 2,3-Bisphospho-D-glycerate <=> 3-Phospho-D-glycerate. 2,3-Bisphospho-D-glycerate + Protein histidine <=> 3-Phospho-D-glycerate + Protein N(tau)-phospho-L-histidine (R01516, EC 5.4.2.11). Catalysed by bisphosphoglycerate/phosphoglycerate mutase: BPGM.
- D-Ribulose 5-phosphate <=> D-Ribulose. ATP + D-Ribulose <=> ADP + D-Ribulose 5-phosphate (R01526, EC 2.7.1.47). Catalysed by D-ribulokinase: FGGY (104152827).
- GTP <=> GMP. GTP + H2O <=> GMP + Diphosphate (R00426, EC 3.6.1.9). Catalysed by ectonucleotide pyrophosphatase/phosphodiesterase family member 1/3: ENPP3, ENPP1.
- GMP <=> GDP. GDP + H2O <=> GMP + Orthophosphate (R00328, EC 3.6.1.5, 3.6.1.6). Catalysed by apyrase: ENTPD8, 104139807, 104139808, ENTPD1, ENTPD3; ectonucleoside triphosphate diphosphohydrolase 5/6: ENTPD5 (104141549), ENTPD6 (104142939); soluble calcium-activated nucleotidase 1: CANT1 (104150340); ectonucleoside triphosphate diphosphohydrolase 4: ENTPD4 (104138183).
- GDP <=> GTP. GTP + H2O <=> GDP + Orthophosphate (R00335, EC 3.6.1.5). Catalysed by apyrase: ENTPD8, 104139807, 104139808, ENTPD1, ENTPD3.
- Guanosine 3'-diphosphate 5'-triphosphate <=> Guanosine 3',5'-bis(diphosphate). Guanosine 3'-diphosphate 5'-triphosphate + H2O <=> Guanosine 3',5'-bis(diphosphate) + Orthophosphate (R03409, EC 3.6.1.11). Catalysed by exopolyphosphatase: PRUNE (104139545).
- Guanosine 3',5'-bis(diphosphate) <=> GDP. Guanosine 3',5'-bis(diphosphate) + H2O <=> GDP + Diphosphate (R00336, EC 3.1.7.2). Catalysed by guanosine-3',5'-bis(diphosphate) 3'-pyrophosphohydrolase: HDDC3 (104151027).
- GDP <=> GTP. GTP + Pyruvate <=> GDP + Phosphoenolpyruvate (R00430, EC 2.7.1.40). Catalysed by pyruvate kinase: PKM.
- GTP <=> 3',5'-Cyclic GMP. GTP <=> 3',5'-Cyclic GMP + Diphosphate (R00434, EC 4.6.1.1, 4.6.1.2). Catalysed by adenylate cyclase 1: ADCY1 (104150331); adenylate cyclase 2: ADCY2 (104137842); adenylate cyclase 5: ADCY5 (104151125); adenylate cyclase 7: ADCY7 (104146325); adenylate cyclase 8: ADCY8 (104153703); adenylate cyclase 9: ADCY9 (104143916); guanylate cyclase soluble subunit alpha: GUCY1A3 (104145553), GUCY1A2 (104149926); guanylate cyclase soluble subunit beta: 104144626, GUCY1B3 (104145554); heat-stable enterotoxin receptor: GUCY2C (104137926); guanylate cyclase 2F: GUCY2F (104152800); atrial natriuretic peptide receptor 2: 104145312.
- 3',5'-Cyclic GMP <=> GMP. 3',5'-Cyclic GMP + H2O <=> GMP (R01234, EC 3.1.4.17, 3.1.4.35). Catalysed by cGMP-inhibited 3',5'-cyclic phosphodiesterase B: PDE3B (104150466); dual 3',5'-cyclic-AMP and -GMP phosphodiesterase 11: PDE11A (104142676); calcium/calmodulin-dependent 3',5'-cyclic nucleotide phosphodiesterase: PDE1A (104145021), PDE1C (104147202); rod cGMP-specific 3',5'-cyclic phosphodiesterase subunit beta: 104139551, PDE6B (104152305); cone cGMP-specific 3',5'-cyclic phosphodiesterase subunit alpha': PDE6C (104145979); retinal rod rhodopsin-sensitive cGMP 3',5'-cyclic phosphodiesterase subunit delta: PDE6D (104148827); retinal cone rhodopsin-sensitive cGMP 3',5'-cyclic phosphodiesterase subunit gamma: PDE6H (104145823); high affinity cGMP-specific 3',5'-cyclic phosphodiesterase 9: PDE9A (104147110); cGMP-specific 3',5'-cyclic phosphodiesterase: PDE5A (104144056); cGMP-dependent 3',5'-cyclic phosphodiesterase: PDE2A (104138607); cAMP and cAMP-inhibited cGMP 3',5'-cyclic phosphodiesterase 10: PDE10A (104147965); cGMP-inhibited 3',5'-cyclic phosphodiesterase A: PDE3A (104142141).
- Guanine <=> GMP. GMP + Diphosphate <=> Guanine + 5-Phospho-alpha-D-ribose 1-diphosphate (R01229, EC 2.4.2.8). Catalysed by hypoxanthine phosphoribosyltransferase: 104140853, HPRT1 (104150620).
- Xanthine <=> Xanthosine 5'-phosphate. Xanthosine 5'-phosphate + Diphosphate <=> Xanthine + 5-Phospho-alpha-D-ribose 1-diphosphate (R02142, EC 2.4.2.8). Catalysed by hypoxanthine phosphoribosyltransferase: 104140853, HPRT1.
- Xanthosine 5'-phosphate <=> Xanthosine. Xanthosine 5'-phosphate + H2O <=> Xanthosine + Orthophosphate (R02719, EC 3.1.3.5). Catalysed by 5'-nucleotidase: NT5C2, NT5C, 104143742, 104147730, NT5C1A, NT5M; 5'-nucleotidase: NT5E.
- Xanthosine <=> Xanthine. Xanthosine + Orthophosphate <=> Xanthine + alpha-D-Ribose 1-phosphate (R02297, EC 2.4.2.1). Catalysed by purine-nucleoside phosphorylase: PNP.
- 1,7-Dimethylxanthine <=> 5-Acetylamino-6-formylamino-3-methyluracil (R07940, EC 2.3.1.5). Catalysed by arylamine N-acetyltransferase: 104149333, 104149334, 104149335.
- 1,7-Dimethylxanthine <=> 1,7-Dimethyluric acid. 1,7-Dimethylxanthine + Oxygen + H2O <=> 1,7-Dimethyluric acid + Hydrogen peroxide (R07977, EC 1.17.3.2). Catalysed by xanthine dehydrogenase/oxidase: XDH.
- dGTP <=> dGMP. dGTP + H2O <=> dGMP + Diphosphate (R01855, EC 3.6.1.-). Catalysed by XTP/dITP diphosphohydrolase: ITPA (104142693).
- Deoxyguanosine <=> dGMP. ATP + Deoxyguanosine <=> ADP + dGMP (R01967, EC 2.7.1.113). Catalysed by deoxycitidine/deoxyadenosine/deoxyguanosine kinase: 104142313, DCK (104152123); deoxyguanosine kinase: DGUOK (104147543).
- Deoxyguanosine <=> dGMP. dGMP + H2O <=> Deoxyguanosine + Orthophosphate (R01968, EC 3.1.3.5, 3.1.3.89). Catalysed by 5'-nucleotidase: NT5C2, NT5C, 104143742, 104147730, NT5C1A, NT5M; 5'-deoxynucleotidase: HDDC2 (104149303); 5'-nucleotidase: NT5E.
- Deoxyguanosine <=> Guanine. Deoxyguanosine + Orthophosphate <=> Guanine + 2-Deoxy-D-ribose 1-phosphate (R01969, EC 2.4.2.1). Catalysed by purine-nucleoside phosphorylase: PNP.
- Dihydrofolate <=> Folate. Dihydrofolate + NAD+ <=> Folate + NADH + H+ (R02235, EC 1.5.1.3). Catalysed by dihydrofolate reductase: DHFR.
- Folate <=> Tetrahydrofolate. Tetrahydrofolate + 2 NAD+ <=> Folate + 2 NADH + 2 H+ (R00937, EC 1.5.1.3). Catalysed by dihydrofolate reductase: DHFR.
- Tetrahydrofolate <=> 10-Formyltetrahydrofolate. 10-Formyltetrahydrofolate + NADP+ + H2O <=> Tetrahydrofolate + CO2 + NADPH + H+ (R00941, EC 1.5.1.6). Catalysed by formyltetrahydrofolate dehydrogenase: ALDH1L2 (104147364).
- 5,10-Methylenetetrahydrofolate <=> 5-Methyltetrahydrofolate. 5-Methyltetrahydrofolate + NADP+ <=> 5,10-Methylenetetrahydrofolate + NADPH + H+ (R01224, EC 1.5.1.53). Catalysed by methylenetetrahydrofolate reductase (NADPH): MTHFR (104141860).
- Tetrahydrofolate <=> Folinic acid. Folinic acid + L-Glutamate <=> Tetrahydrofolate + N-Formyl-L-glutamate (R03189, EC 2.1.2.5). Catalysed by glutamate formiminotransferase / formiminotetrahydrofolate cyclodeaminase: FTCD.
- Folinic acid <=> 5,10-Methenyltetrahydrofolate. ATP + Folinic acid + H+ <=> ADP + Orthophosphate + 5,10-Methenyltetrahydrofolate (R02301, EC 6.3.3.2). Catalysed by 5-formyltetrahydrofolate cyclo-ligase: 104148208.
- 5,10-Methenyltetrahydrofolate <=> 5-Formiminotetrahydrofolate. 5-Formiminotetrahydrofolate + H+ <=> 5,10-Methenyltetrahydrofolate + Ammonia (R02302, EC 4.3.1.4). Catalysed by glutamate formiminotransferase / formiminotetrahydrofolate cyclodeaminase: FTCD.
- Tetrahydrofolate <=> 10-Formyltetrahydrofolate. L-Methionyl-tRNA + 10-Formyltetrahydrofolate <=> Tetrahydrofolate + N-Formylmethionyl-tRNA (R03940, EC 2.1.2.9). Catalysed by methionyl-tRNA formyltransferase: MTFMT (104148372).
- Tetrahydrofolate <=> 5,10-Methenyltetrahydrofolate. 5'-Phosphoribosylglycinamide + 5,10-Methenyltetrahydrofolate + H2O <=> 5'-Phosphoribosyl-N-formylglycinamide + Tetrahydrofolate (R04326, EC 2.1.2.2). Catalysed by phosphoribosylamine--glycine ligase / phosphoribosylglycinamide formyltransferase / phosphoribosylformylglycinamidine cyclo-ligase: GART, 104139486.
- Folate <=> Tetrahydrofolate. Tetrahydrofolate + 2 NADP+ <=> Folate + 2 NADPH + 2 H+ (R00940, EC 1.5.1.3). Catalysed by dihydrofolate reductase: DHFR.
- Dihydrofolate <=> Folate. Dihydrofolate + NADP+ <=> Folate + NADPH + H+ (R02236, EC 1.5.1.3). Catalysed by dihydrofolate reductase: DHFR.
- L-Methionine <=> 4-Methylthio-2-oxobutanoic acid. L-Methionine + H2O + Oxygen <=> 4-Methylthio-2-oxobutanoic acid + Ammonia + Hydrogen peroxide (R00648, EC 1.4.3.2). Catalysed by L-amino-acid oxidase: IL4I1.
- Methanethiol <=> Hydrogen sulfide. Methanethiol + Oxygen + H2O <=> Hydrogen sulfide + Formaldehyde + Hydrogen peroxide (R01851, EC 1.8.3.4). Catalysed by methanethiol oxidase: 104139436, 104139485, 104139496.
- Thiosulfate <=> Sulfite. Thiosulfate + Cyanide ion <=> Sulfite + Thiocyanate (R01931, EC 2.8.1.1). Catalysed by thiosulfate/3-mercaptopyruvate sulfurtransferase: MPST, TST.
- ADP <=> AMP. ADP + H2O <=> AMP + Orthophosphate (R00122, EC 3.6.1.5). Catalysed by apyrase: ENTPD8, 104139807, 104139808, ENTPD1, ENTPD3.
- AMP <=> Adenosine. ATP + Adenosine <=> ADP + AMP (R00185, EC 2.7.1.20). Catalysed by adenosine kinase: ADK (104141759).
- Adenosine <=> Adenine. Adenosine + Orthophosphate <=> Adenine + alpha-D-Ribose 1-phosphate (R01561, EC 2.4.2.1). Catalysed by purine-nucleoside phosphorylase: PNP; purine-nucleoside/S-methyl-5'-thioadenosine phosphorylase / adenosine deaminase: LACC1.
- AMP <=> Adenine. AMP + Diphosphate <=> Adenine + 5-Phospho-alpha-D-ribose 1-diphosphate (R00190, EC 2.4.2.7). Catalysed by adenine phosphoribosyltransferase: APRT (104145369).
- P1,P4-Bis(5'-adenosyl)tetraphosphate <=> ATP. P1,P4-Bis(5'-adenosyl)tetraphosphate + H2O <=> ATP + AMP (R00184, EC 3.6.1.17). Catalysed by bis(5'-nucleosidyl)-tetraphosphatase: NUDT2 (104152002).
- ATP <=> AMP. ATP + H2O <=> AMP + Diphosphate (R00087, EC 3.6.1.9). Catalysed by ectonucleotide pyrophosphatase/phosphodiesterase family member 1/3: ENPP3, ENPP1.
- ATP <=> 3',5'-Cyclic AMP. ATP <=> 3',5'-Cyclic AMP + Diphosphate (R00089, EC 4.6.1.1). Catalysed by adenylate cyclase 1: ADCY1; adenylate cyclase 2: ADCY2; adenylate cyclase 5: ADCY5; adenylate cyclase 7: ADCY7; adenylate cyclase 8: ADCY8; adenylate cyclase 9: ADCY9.
- 3',5'-Cyclic AMP <=> AMP. 3',5'-Cyclic AMP + H2O <=> AMP (R00191, EC 3.1.4.17, 3.1.4.53). Catalysed by cAMP-specific phosphodiesterase 4: PDE4D (104146908), 104153125; cGMP-inhibited 3',5'-cyclic phosphodiesterase B: PDE3B; dual 3',5'-cyclic-AMP and -GMP phosphodiesterase 11: PDE11A; calcium/calmodulin-dependent 3',5'-cyclic nucleotide phosphodiesterase: PDE1A, PDE1C; cGMP-dependent 3',5'-cyclic phosphodiesterase: PDE2A; high affinity cAMP-specific 3',5'-cyclic phosphodiesterase 7: PDE7A (104143158), PDE7B (104153140); high affinity cAMP-specific and IBMX-insensitive 3',5'-cyclic phosphodiesterase 8: PDE8A (104148239), PDE8B (104152949); cAMP and cAMP-inhibited cGMP 3',5'-cyclic phosphodiesterase 10: PDE10A; cGMP-inhibited 3',5'-cyclic phosphodiesterase A: PDE3A.
- dATP <=> dADP. dATP + Pyruvate <=> dADP + Phosphoenolpyruvate (R01138, EC 2.7.1.40). Catalysed by pyruvate kinase: PKM.
- dADP <=> dAMP. ATP + dAMP <=> ADP + dADP (R01547, EC 2.7.4.3). Catalysed by adenylate kinase: AK8, AK5, AK7, AK2; adenylate kinase: AK6; adenylate/nucleoside-diphosphate kinase: AK9.
- dAMP <=> Deoxyadenosine. dAMP + H2O <=> Deoxyadenosine + Orthophosphate (R02088, EC 3.1.3.5, 3.1.3.89). Catalysed by 5'-nucleotidase: NT5C2, NT5C, 104143742, 104147730, NT5C1A, NT5M; 5'-deoxynucleotidase: HDDC2; 5'-nucleotidase: NT5E.
- Deoxyadenosine <=> Deoxyinosine. Deoxyadenosine + H2O <=> Deoxyinosine + Ammonia (R02556, EC 3.5.4.4). Catalysed by adenosine deaminase: ADA; adenosine deaminase CECR1: CECR1.
- Deoxyadenosine <=> Adenine. Deoxyadenosine + Orthophosphate <=> Adenine + 2-Deoxy-D-ribose 1-phosphate (R02557, EC 2.4.2.1). Catalysed by purine-nucleoside phosphorylase: PNP.
- dAMP <=> Deoxyadenosine. ATP + Deoxyadenosine <=> ADP + dAMP (R02089, EC 2.7.1.76). Catalysed by deoxycitidine/deoxyadenosine/deoxyguanosine kinase: 104142313, DCK.
- Hydrogen sulfide <=> S-Sulfanylglutathione. Hydrogen sulfide + Glutathione + Quinone <=> S-Sulfanylglutathione + Hydroquinone (R11929, EC 1.8.5.8). Catalysed by eukaryotic sulfide quinone oxidoreductase: SQRDL (104148248).
- Cob(I)yrinate a,c diamide <=> Adenosyl cobyrinate a,c diamide. Cob(I)yrinate a,c diamide + ATP <=> Adenosyl cobyrinate a,c diamide + Triphosphate (R05220, EC 2.5.1.17). Catalysed by cob(I)alamin adenosyltransferase: MMAB.
- 1-(5'-Phosphoribosyl)-5-amino-4-imidazolecarboxamide <=> 5-Amino-4-imidazolecarboxyamide. 1-(5'-Phosphoribosyl)-5-amino-4-imidazolecarboxamide + Diphosphate <=> 5-Amino-4-imidazolecarboxyamide + 5-Phospho-alpha-D-ribose 1-diphosphate (R04378, EC 2.4.2.7). Catalysed by adenine phosphoribosyltransferase: APRT.
- Hypoxanthine <=> Deoxyinosine. Deoxyinosine + Orthophosphate <=> Hypoxanthine + 2-Deoxy-D-ribose 1-phosphate (R02748, EC 2.4.2.1). Catalysed by purine-nucleoside phosphorylase: PNP.
- IMP <=> Hypoxanthine. IMP + Diphosphate <=> Hypoxanthine + 5-Phospho-alpha-D-ribose 1-diphosphate (R01132, EC 2.4.2.8). Catalysed by hypoxanthine phosphoribosyltransferase: 104140853, HPRT1.
- IMP <=> GMP. IMP + Ammonia + NADP+ <=> GMP + NADPH + H+ (R01134, EC 1.7.1.7). Catalysed by GMP reductase: GMPR (104146138).
- Dimethylallyl diphosphate <=> tRNA containing 6-isopentenyladenosine. Dimethylallyl diphosphate + tRNA adenine <=> Diphosphate + tRNA containing 6-isopentenyladenosine (R01122, EC 2.5.1.75). Catalysed by tRNA dimethylallyltransferase: TRIT1 (104149084).
- 3-Methyl-2-oxobutanoic acid <=> [Dihydrolipoyllysine-residue (2-methylpropanoyl)transferase] S-(2-methylpropanoyl)dihydrolipoyllysine. 3-Methyl-2-oxobutanoic acid + Enzyme N6-(lipoyl)lysine <=> [Dihydrolipoyllysine-residue (2-methylpropanoyl)transferase] S-(2-methylpropanoyl)dihydrolipoyllysine + CO2 (R01701, EC 1.2.4.4). Catalysed by 2-oxoisovalerate dehydrogenase E1 component subunit beta: BCKDHB.
- 2-Oxobutanoate <=> 2-(alpha-Hydroxypropyl)thiamine diphosphate. 2-Oxobutanoate + Thiamin diphosphate <=> 2-(alpha-Hydroxypropyl)thiamine diphosphate + CO2 (R10996, EC 1.2.4.4). Catalysed by 2-oxoisovalerate dehydrogenase E1 component subunit beta: BCKDHB.
- 2-(alpha-Hydroxypropyl)thiamine diphosphate <=> Enzyme N6-(S-propyldihydrolipoyl)lysine. 2-(alpha-Hydroxypropyl)thiamine diphosphate + Enzyme N6-(lipoyl)lysine <=> Enzyme N6-(S-propyldihydrolipoyl)lysine + Thiamin diphosphate (R10997, EC 1.2.4.4). Catalysed by 2-oxoisovalerate dehydrogenase E1 component subunit beta: BCKDHB.
- (S)-3-Methyl-2-oxopentanoic acid <=> [Dihydrolipoyllysine-residue (2-methylpropanoyl)transferase] S-(2-methylbutanoyl)dihydrolipoyllysine. (S)-3-Methyl-2-oxopentanoic acid + Enzyme N6-(lipoyl)lysine <=> [Dihydrolipoyllysine-residue (2-methylpropanoyl)transferase] S-(2-methylbutanoyl)dihydrolipoyllysine + CO2 (R04225, EC 1.2.4.4). Catalysed by 2-oxoisovalerate dehydrogenase E1 component subunit beta: BCKDHB.
- (S)-2-Methylbutanoyl-CoA <=> [Dihydrolipoyllysine-residue (2-methylpropanoyl)transferase] S-(2-methylbutanoyl)dihydrolipoyllysine. (S)-2-Methylbutanoyl-CoA + Enzyme N6-(dihydrolipoyl)lysine <=> CoA + [Dihydrolipoyllysine-residue (2-methylpropanoyl)transferase] S-(2-methylbutanoyl)dihydrolipoyllysine (R03174, EC 2.3.1.168). Catalysed by 2-oxoisovalerate dehydrogenase E2 component (dihydrolipoyl transacylase): DBT.
- D-Fructose <=> D-Fructose 6-phosphate. ATP + D-Fructose <=> ADP + D-Fructose 6-phosphate (R00760, EC 2.7.1.1). Catalysed by hexokinase: HK2, HK1, HKDC1.
- D-Fructose 1-phosphate <=> Glycerone phosphate. D-Fructose 1-phosphate <=> Glycerone phosphate + D-Glyceraldehyde (R02568, EC 4.1.2.13). Catalysed by fructose-bisphosphate aldolase, class I: ALDOB.
- alpha-D-Glucose <=> beta-D-Glucose (R01602, EC 5.1.3.3). Catalysed by aldose 1-epimerase: GALM.
- beta-D-Glucose <=> beta-D-Glucose 6-phosphate. ATP + beta-D-Glucose <=> ADP + beta-D-Glucose 6-phosphate (R01600, EC 2.7.1.1, 2.7.1.2). Catalysed by hexokinase: HK2, HK1, HKDC1; glucokinase: GCK.
- beta-D-Glucose <=> beta-D-Glucose 6-phosphate. beta-D-Glucose + ADP <=> beta-D-Glucose 6-phosphate + AMP (R09086, EC 2.7.1.147). Catalysed by ADP-dependent glucokinase: ADPGK.
- alpha-D-Glucose <=> Dextrin. Dextrin + H2O <=> D-Glucose + Dextrin (R01791, EC 3.2.1.3). Catalysed by maltase-glucoamylase: SI (104140053), 104140063.
- alpha-D-Glucose 6-phosphate <=> alpha-D-Glucose. alpha-D-Glucose 6-phosphate + H2O <=> alpha-D-Glucose + Orthophosphate (R01788, EC 3.1.3.9). Catalysed by glucose-6-phosphatase: G6PC2 (104138426), 104151982.
- (Man)1 (Ser/Thr)1 <=> (GlcNAc)1 (Man)1 (Ser/Thr)1. UDP-N-acetyl-D-glucosamine + G13027 <=> UDP + G13026 (R07619, EC 2.4.1.-). Catalysed by beta-1,2-N-acetylglucosaminyltransferase: POMGNT1 (104143631).
- (GlcNAc)1 (Man)1 (Ser/Thr)1 <=> (GlcNAc)2 (Man)1 (Ser/Thr)1. UDP-N-acetyl-D-glucosamine + G13026 <=> UDP + G13028 (R07621, EC 2.4.1.-). Catalysed by mannosyl alpha-1,6-glycoprotein beta-1,6-N-acetyl-glucosaminyltransferase, isozyme B: MGAT5B.
- CTP <=> CMP. CTP + H2O <=> CMP + Diphosphate (R00515, EC 3.6.1.9, 3.6.1.-). Catalysed by ectonucleotide pyrophosphatase/phosphodiesterase family member 1/3: ENPP3, ENPP1; putative bifunctional nucleoside triphosphate pyrophosphatase / methyltransferase: ASMTL (104138693).
- CMP <=> Cytidine. CMP + H2O <=> Cytidine + Orthophosphate (R00511, EC 3.1.3.5, 3.1.3.91). Catalysed by 5'-nucleotidase: NT5C2, NT5C, 104143742, 104147730, NT5C1A, NT5M; 5'-nucleotidase: NT5E; 7-methylguanosine nucleotidase: NT5C3A (104147196), NT5C3B (104152447).
- Malonate <=> Malonyl-CoA. ATP + Malonate + CoA <=> AMP + Diphosphate + Malonyl-CoA (R12300, EC 6.2.1.76, 6.2.1.-). Catalysed by malonyl-CoA/methylmalonyl-CoA synthetase: ACSF3.
- Uracil <=> Pseudouridine 5'-phosphate. Uracil + D-Ribose 5-phosphate <=> Pseudouridine 5'-phosphate + H2O (R01055, EC 4.2.1.70). Catalysed by pseudouridylate synthase / pseudouridine kinase: 104147325.
- CMP <=> Cytidine. ATP + Cytidine <=> ADP + CMP (R00513, EC 2.7.1.48). Catalysed by uridine kinase: 104138088, UCK1 (104138262), UCKL1 (104141758), UCK2 (104142734).
- CMP <=> Cytidine. UTP + Cytidine <=> UDP + CMP (R00516). Catalysed by uridine kinase: 104138088, UCK1, UCKL1, UCK2.
- CMP <=> Cytidine. GTP + Cytidine <=> GDP + CMP (R00517, EC 2.7.1.48). Catalysed by uridine kinase: 104138088, UCK1, UCKL1, UCK2.
- CMP <=> Cytidine. dATP + Cytidine <=> dADP + CMP (R01548). Catalysed by uridine kinase: 104138088, UCK1, UCKL1, UCK2.
- CMP <=> Cytidine. dGTP + Cytidine <=> dGDP + CMP (R02091). Catalysed by uridine kinase: 104138088, UCK1, UCKL1, UCK2.
- CMP <=> Cytidine. dCTP + Cytidine <=> dCDP + CMP (R02371). Catalysed by uridine kinase: 104138088, UCK1, UCKL1, UCK2.
- CMP <=> Cytidine. dUTP + Cytidine <=> dUDP + CMP (R02372). Catalysed by uridine kinase: 104138088, UCK1, UCKL1, UCK2.
- CTP <=> CDP. CTP + H2O <=> CDP + Orthophosphate (R00569, EC 3.6.1.5). Catalysed by apyrase: ENTPD8, 104139807, 104139808, ENTPD1, ENTPD3.
- CDP <=> CMP. ATP + CMP <=> ADP + CDP (R00512, EC 2.7.4.14). Catalysed by UMP-CMP kinase: CMPK1; UMP-CMP kinase 2, mitochondrial: CMPK2.
- CDP <=> CMP. CDP + H2O <=> CMP + Orthophosphate (R00514, EC 3.6.1.5). Catalysed by apyrase: ENTPD8, 104139807, 104139808, ENTPD1, ENTPD3.
- UTP <=> UDP. UTP + H2O <=> UDP + Orthophosphate (R00159, EC 3.6.1.5). Catalysed by apyrase: ENTPD8, 104139807, 104139808, ENTPD1, ENTPD3.
- dUDP <=> dUMP. ATP + dUMP <=> ADP + dUDP (R02098, EC 2.7.4.9). Catalysed by dTMP kinase: DTYMK.
- dUMP <=> dCMP. dCMP + H2O <=> dUMP + Ammonia (R01663, EC 3.5.4.12). Catalysed by dCMP deaminase: DCTD (104145214).
- L-Lysine + Biotin <=> Biocytin. Biocytin + H2O <=> Biotin + L-Lysine (R01077, EC 3.5.1.12). Catalysed by biotinidase: BTD (104145078).
- D-Proline <=> 1-Pyrroline-2-carboxylate. D-Proline + Oxygen <=> 1-Pyrroline-2-carboxylate + Hydrogen peroxide (R02894, EC 1.4.3.3). Catalysed by D-amino-acid oxidase: DAO.
- Cadaverine <=> 5-Aminopentanal. Cadaverine + H2O + Oxygen <=> 5-Aminopentanal + Ammonia + Hydrogen peroxide (R06740, EC 1.4.3.21). Catalysed by primary-amine oxidase: 104152650, 104153612, AOC3 (104153613).
- L-Serine <=> D-Serine (R00589, EC 5.1.1.18). Catalysed by serine racemase: SRR (104139005).
- L-Serine <=> L-Cysteine. L-Serine + Hydrogen sulfide <=> L-Cysteine + H2O (R00891, EC 4.2.1.22). Catalysed by cystathionine beta-synthase: 104147113, 104147154.
- L-Serine <=> 5,10-Methylenetetrahydromethanopterin. L-Serine + 5,6,7,8-Tetrahydromethanopterin <=> 5,10-Methylenetetrahydromethanopterin + Glycine + H2O (R09099, EC 2.1.2.1). Catalysed by glycine hydroxymethyltransferase: SHMT2, SHMT1.
- Chitobiose <=> N-Acetyl-D-glucosamine. Chitobiose + H2O <=> 2 N-Acetyl-D-glucosamine (R00022, EC 3.2.1.52). Catalysed by hexosaminidase: HEXA, HEXB.
- Uroporphyrinogen I <=> Coproporphyrinogen I. Uroporphyrinogen I <=> Coproporphyrinogen I + 4 CO2 (R04972, EC 4.1.1.37). Catalysed by uroporphyrinogen decarboxylase: UROD.
- Heme <=> Biliverdin. Heme + 3 [Reduced NADPH---hemoprotein reductase] + 3 Oxygen <=> Biliverdin + CO + Fe2+ + 3 [Oxidized NADPH---hemoprotein reductase] + 3 H2O (R00311, EC 1.14.14.18). Catalysed by heme oxygenase 1: HMOX1 (104150220); heme oxygenase 2: HMOX2 (104143889).
- Heme <=> Cytochrome c. Cytochrome c <=> Apocytochrome c + Heme (R02480, EC 4.4.1.17). Catalysed by cytochrome c heme-lyase: 104151261.
- Heme <=> Heme O. Heme + H2O + trans,trans-Farnesyl diphosphate <=> Heme O + Diphosphate (R07411, EC 2.5.1.141). Catalysed by heme o synthase: 104143627.
- Heme O <=> Heme A. Heme O + H2O + 2 Acceptor <=> Heme A + 2 Reduced acceptor (R07412, EC 1.17.99.9). Catalysed by heme a synthase: 104145958.
